One subsystem of GCA_000165735.1 (dienerlab/2026_strain_course), a genome-scale metabolic model of an organism or community that the file does not name: 8 reactions and 6 genes.

1. hydrogen-carbonate:L-glutamine amido-ligase (ADP-forming, carbamate-phosphorylating), EC 6.3.5.5
   H2O + 2 ATP + L-Glutamine + H2CO3 → Phosphate + 2 H+ + 2 ADP + Carbamoylphosphate + L-Glutamate  (cytosol)
   Genes: GL538184_1_22 and GL538184_1_23
   KEGG R00575; MetaNetX MNXR96485

2. Carbamoyl-phosphate:L-aspartate carbamoyltransferase, EC 2.1.3.2
   Carbamoylphosphate + L-Aspartate ⇌ Phosphate + H+ + N-Carbamoyl-L-aspartate  (cytosol)
   Genes: GL538184_1_25
   KEGG R01397; MetaNetX MNXR96080

3. (S)-Dihydroorotate amidohydrolase, EC 3.5.2.3
   H2O + S-Dihydroorotate ⇌ H+ + N-Carbamoyl-L-aspartate  (cytosol)
   Genes: GL538184_1_24
   KEGG R01993; MetaNetX MNXR97428

4. rxn07456, EC 6.3.5.5
   2 ATP + NH3 + H2CO3 → Phosphate + 2 H+ + 2 ADP + Carbamoylphosphate  (cytosol)
   Genes: GL538184_1_22 and GL538184_1_23
   KEGG R07641; MetaNetX MNXR96486

5. (S)-dihydroorotate:quinone oxidoreductase, EC 1.3.98.1
   S-Dihydroorotate + Ubiquinone-8 → Orotate + Ubiquinol-8  (cytosol)

6. Orotidine-5'-phosphate:diphosphate phospho-alpha-D-ribosyl-transferase, EC 2.4.2.10
   PRPP + Orotate → PPi + H+ + Orotidylic acid  (cytosol)
   Genes: GL538184_1_28
   KEGG R01870; MetaNetX MNXR102231

7. orotidine-5'-phosphate carboxy-lyase (UMP-forming), EC 4.1.1.23
   H+ + Orotidylic acid → CO2 + UMP  (cytosol)
   Genes: GL538184_1_29
   KEGG R00965; MetaNetX MNXR102190

8. 5-fluorouridine monophosphate:diphosphate phospho-alpha-D-ribosyl-transferase, EC 2.4.2.10
   PRPP + 5-FU → PPi + 5-Fluorouridine monophosphate  (cytosol)
   Genes: GL538184_1_28
   KEGG R08231; MetaNetX MNXR95071

Subsystem: UMP biosynthesis I